Cyanoamino acid metabolism - Xylella fastidiosa Temecula1
KEGG pathway xft00460
Organism: Xylella fastidiosa Temecula1 (Prokaryotes > Bacteria > other Gammaproteobacteria > Xylella)
Genes are placed on KEGG's reference pathway by orthology. The organism may not use every step.
Class: Metabolism > Metabolism of other amino acids

[Reactions]
L-Asparagine => L-Aspartate. L-Asparagine + H2O <=> L-Aspartate + Ammonia (R00485, EC 3.5.1.1). Catalysed by L-asparaginase: PD_0391.
3-Cyano-L-alanine => gamma-Glutamyl-beta-cyanoalanine. 3-Cyano-L-alanine + L-Glutamate <=> gamma-Glutamyl-beta-cyanoalanine + H2O (R03970, EC 2.3.2.2). Catalysed by gamma-glutamyltranspeptidase / glutathione hydrolase: ggt (PD_0278).
3-Aminopropiononitrile => gamma-Glutamyl-beta-aminopropiononitrile. 3-Aminopropiononitrile + L-Glutamate <=> gamma-Glutamyl-beta-aminopropiononitrile + H2O (R03971, EC 2.3.2.2). Catalysed by gamma-glutamyltranspeptidase / glutathione hydrolase: ggt.
Dhurrin => (S)-4-Hydroxymandelonitrile. Dhurrin + H2O <=> (S)-4-Hydroxymandelonitrile + beta-D-Glucose (R10035, EC 3.2.1.21). Catalysed by beta-glucosidase: bglX (PD_1640), xylA (PD_1829).
Glycine <=> L-Serine. 5,10-Methylenetetrahydrofolate + Glycine + H2O <=> Tetrahydrofolate + L-Serine (R00945, EC 2.1.2.1). Catalysed by glycine hydroxymethyltransferase: glyA (PD_1750).
Prunasin => Mandelonitrile. Prunasin + H2O <=> Mandelonitrile + D-Glucose (R02558, EC 3.2.1.21). Catalysed by beta-glucosidase: bglX, xylA.
Amygdalin => Prunasin. Prunasin + D-Glucose <=> Amygdalin + H2O (R02985, EC 3.2.1.21). Catalysed by beta-glucosidase: bglX, xylA.
Lotaustralin => (2R)-2-Hydroxy-2-methylbutanenitrile. Lotaustralin + H2O <=> (2R)-2-Hydroxy-2-methylbutanenitrile + beta-D-Glucose (R10039, EC 3.2.1.21). Catalysed by beta-glucosidase: bglX, xylA.
Linamarin => Acetone cyanohydrin. Linamarin + H2O <=> Acetone cyanohydrin + beta-D-Glucose (R10040, EC 3.2.1.21). Catalysed by beta-glucosidase: bglX, xylA.
